AGORA 1.03 Bacteroides plebeius M12, DSM 17135: Fatty acid synthesis
Organism: Bacteroides plebeius M12, DSM 17135
117 reactions and 12 genes.

- 2-methylpropionyl-ACP,isobutyryl-ACP + H+ + Malonyl-[acyl-carrier protein] -> 4-methyl-3-oxo-pentanoyl-ACP + acyl carrier protein + CO2 in the cytosol. 2-methylpropionyl-ACPmalonyl-[acyl-carrier-protein] C-acyltransferase (decarboxylating), encoded by 484018.6.peg.1148 and 484018.6.peg.1549.
- 4-methyl-3-oxo-pentanoyl-ACP + H+ + NADPH <-> 4-methyl-3-hydroxy-pentanoyl-ACP + NADP+ in the cytosol. 4-methyl-3-oxo-pentanoyl-ACPNADP+ oxidoreductase, encoded by 484018.6.peg.139 or 484018.6.peg.383.
- 4-methyl-3-hydroxy-pentanoyl-ACP -> 4-methyl-trans-pent-2-enoyl-ACP + H2O in the cytosol. 4-methyl-3-hydroxy-pentanoyl-ACP hydro-lyase, encoded by 484018.6.peg.2814.
- 4-methyl-trans-pent-2-enoyl-ACP + H+ + NADH -> 4-methyl-pentanoyl-ACP + NAD+ in the cytosol. 4-methyl-trans-pent-2-enoyl-ACPNAD+ oxidoreductase (A-specific), encoded by 484018.6.peg.2790.
- 4-methyl-pentanoyl-ACP + H+ + Malonyl-[acyl-carrier protein] -> 6-methyl-3-oxo-heptanoyl-ACP + acyl carrier protein + CO2 in the cytosol. 4-methyl-pentanoyl-ACPmalonyl-[acyl-carrier-protein] C-acyltransferase (decarboxylating), encoded by 484018.6.peg.1148 and 484018.6.peg.1549.
- 6-methyl-3-oxo-heptanoyl-ACP + H+ + NADPH <-> 6-methyl-3-hydroxy-heptanoyl-ACP + NADP+ in the cytosol. 6-methyl-3-oxo-heptanoyl-ACPNADP+ oxidoreductase, encoded by 484018.6.peg.139 or 484018.6.peg.383.
- 6-methyl-3-hydroxy-heptanoyl-ACP -> 6-methyl-trans-hept-2-enoyl-ACP + H2O in the cytosol. 6-methyl-3-hydroxy-heptanoyl-ACP hydro-lyase, encoded by 484018.6.peg.2814.
- 6-methyl-trans-hept-2-enoyl-ACP + H+ + NADH -> 6-methyl-heptanoyl-ACP + NAD+ in the cytosol. 6-methyl-trans-hept-2-enoyl-ACPNAD+ oxidoreductase (A-specific), encoded by 484018.6.peg.2790.
- 6-methyl-heptanoyl-ACP + H+ + Malonyl-[acyl-carrier protein] -> 8-methyl-3-oxo-nonanoyl-ACP + acyl carrier protein + CO2 in the cytosol. 6-methyl-heptanoyl-ACPmalonyl-[acyl-carrier-protein] C-acyltransferase (decarboxylating), encoded by 484018.6.peg.1148 and 484018.6.peg.1549.
- 8-methyl-3-oxo-nonanoyl-ACP + H+ + NADPH <-> 8-methyl-3-hydroxy-nonanoyl-ACP + NADP+ in the cytosol. 8-methyl-3-oxo-nonanoyl-ACPNADP+ oxidoreductase, encoded by 484018.6.peg.139 or 484018.6.peg.383.
- 8-methyl-3-hydroxy-nonanoyl-ACP -> 8-methyl-trans-non-2-enoyl-ACP + H2O in the cytosol. 8-methyl-3-hydroxy-nonanoyl-ACP hydro-lyase, encoded by 484018.6.peg.2814.
- 8-methyl-trans-non-2-enoyl-ACP + H+ + NADH -> 8-methyl-nonanoyl-ACP + NAD+ in the cytosol. 8-methyl-trans-non-2-enoyl-ACPNAD+ oxidoreductase (A-specific), encoded by 484018.6.peg.2790.
- 8-methyl-nonanoyl-ACP + H+ + Malonyl-[acyl-carrier protein] -> 10-methyl-3-oxo-undecanoyl-ACP + acyl carrier protein + CO2 in the cytosol. 8-methyl-nonanoyl-ACPmalonyl-[acyl-carrier-protein] C-acyltransferase (decarboxylating), encoded by 484018.6.peg.1148 and 484018.6.peg.1549.
- 10-methyl-3-oxo-undecanoyl-ACP + H+ + NADPH <-> 10-methyl-3-hydroxy-undecanoyl-ACP + NADP+ in the cytosol. 10-methyl-3-oxo-undecanoyl-ACPNADP+ oxidoreductase, encoded by 484018.6.peg.139 or 484018.6.peg.383.
- 10-methyl-3-hydroxy-undecanoyl-ACP -> 10-methyl-trans-undec-2-enoyl-ACP + H2O in the cytosol. 10-methyl-3-hydroxy-undecanoyl-ACP hydro-lyase, encoded by 484018.6.peg.2814.
- 10-methyl-trans-undec-2-enoyl-ACP + H+ + NADH -> 10-methyl-undecanoyl-ACP + NAD+ in the cytosol. 10-methyl-trans-undec-2-enoyl-ACPNAD+ oxidoreductase (A-specific), encoded by 484018.6.peg.2790.
- 10-methyl-undecanoyl-ACP + H+ + Malonyl-[acyl-carrier protein] -> 12-methyl-3-oxo-tridecanoyl-ACP + acyl carrier protein + CO2 in the cytosol. 10-methyl-undecanoyl-ACPmalonyl-[acyl-carrier-protein] C-acyltransferase (decarboxylating), encoded by 484018.6.peg.1148 and 484018.6.peg.1549.
- 12-methyl-3-oxo-tridecanoyl-ACP + H+ + NADPH <-> 12-methyl-3-hydroxy-tridecanoyl-ACP + NADP+ in the cytosol. 12-methyl-3-oxo-tridecanoyl-ACPNADP+ oxidoreductase, encoded by 484018.6.peg.139 or 484018.6.peg.383.
- 12-methyl-3-hydroxy-tridecanoyl-ACP -> 12-methyl-trans-tridec-2-enoyl-ACP + H2O in the cytosol. 12-methyl-3-hydroxy-tridecanoyl-ACP hydro-lyase, encoded by 484018.6.peg.2814.
- 12-methyl-trans-tridec-2-enoyl-ACP + H+ + NADH -> 12-methyl-tridecanoyl-ACP + NAD+ in the cytosol. 12-methyl-trans-tridec-2-enoyl-ACPNAD+ oxidoreductase (A-specific), encoded by 484018.6.peg.2790.
- 12-methyl-tridecanoyl-ACP + H+ + Malonyl-[acyl-carrier protein] -> 14-methyl-3-oxo-pentadecanoyl-ACP + acyl carrier protein + CO2 in the cytosol. 12-methyl-tridecanoyl-ACPmalonyl-[acyl-carrier-protein] C-acyltransferase (decarboxylating), encoded by 484018.6.peg.1148 and 484018.6.peg.1549.
- 14-methyl-3-oxo-pentadecanoyl-ACP + H+ + NADPH <-> 14-methyl-3-hydroxy-pentadecanoyl-ACP + NADP+ in the cytosol. 14-methyl-3-oxo-pentadecanoyl-ACPNADP+ oxidoreductase, encoded by 484018.6.peg.139 or 484018.6.peg.383.
- 14-methyl-3-hydroxy-pentadecanoyl-ACP -> 14-methyl-trans-pentadec-2-enoyl-ACP + H2O in the cytosol. 14-methyl-3-hydroxy-pentadecanoyl-ACP hydro-lyase, encoded by 484018.6.peg.2814.
- 14-methyl-trans-pentadec-2-enoyl-ACP + H+ + NADH -> 14-methyl-pentadecanoyl-ACP + NAD+ in the cytosol. 14-methyl-trans-pentadec-2-enoyl-ACPNAD+ oxidoreductase (A-specific), encoded by 484018.6.peg.2790.
- acyl carrier protein + ATP + laurate -> AMP + Dodecanoyl-ACP (n-C12:0ACP) + Diphosphate in the cytosol. acyl-[acyl-carrier-protein] synthetase  (n-C12:0) (EC 6.2.1.), no gene assigned.
- Dodecanoyl-ACP (n-C12:0ACP) + H+ + Malonyl-[acyl-carrier protein] -> 3-Oxotetradecanoyl-[acyl-carrier protein] + acyl carrier protein + CO2 in the cytosol. 3-oxoacyl-[acyl-carrier-protein] synthase (n-C14:0) (EC 2.3.1.86), encoded by (484018.6.peg.1148 and 484018.6.peg.1549) or 484018.6.peg.377.
- 3-Oxotetradecanoyl-[acyl-carrier protein] + H+ + NADPH <-> (R)-3-Hydroxytetradecanoyl-[acyl-carrier protein] + NADP+ in the cytosol. 3-oxoacyl-[acyl-carrier-protein] reductase (n-C14:0) (EC 1.1.1.100, 2.3.1.-, 2.3.1.85), encoded by 484018.6.peg.139 or 484018.6.peg.383.
- (R)-3-Hydroxytetradecanoyl-[acyl-carrier protein] -> H2O + trans-Tetradec-2-enoyl-[acyl-carrier protein] in the cytosol. 3-hydroxyacyl-[acyl-carrier-protein] dehydratase (n-C14:0) (EC 2.3.1.-, 2.3.1.85, 2.3.1.86), encoded by 484018.6.peg.2814.
- H+ + NADH + trans-Tetradec-2-enoyl-[acyl-carrier protein] -> Myristoyl-ACP (n-C14:0ACP) + NAD+ in the cytosol. enoyl-[acyl-carrier-protein] reductase (NADH) (n-C14:0) (EC 2.3.1.-), encoded by 484018.6.peg.2790.
- H+ + Malonyl-[acyl-carrier protein] + Myristoyl-ACP (n-C14:0ACP) -> 3-Oxohexadecanoyl-[acyl-carrier protein] + acyl carrier protein + CO2 in the cytosol. 3-oxoacyl-[acyl-carrier-protein] synthase (n-C16:0) (EC 2.3.1.86), encoded by (484018.6.peg.1148 and 484018.6.peg.1549) or 484018.6.peg.377.
- 3-Oxohexadecanoyl-[acyl-carrier protein] + H+ + NADPH <-> R-3-hydroxypalmitoyl-[acyl-carrier protein] + NADP+ in the cytosol. 3-oxoacyl-[acyl-carrier-protein] reductase (n-C16:0) (EC 1.1.1.100, 2.3.1.-, 2.3.1.85), encoded by 484018.6.peg.139 or 484018.6.peg.383.
- R-3-hydroxypalmitoyl-[acyl-carrier protein] -> H2O + trans-Hexadec-2-enoyl-[acyl-carrier protein] in the cytosol. 3-hydroxyacyl-[acyl-carrier-protein] dehydratase (n-C16:0) (EC 2.3.1.-, 2.3.1.85, 2.3.1.86), encoded by 484018.6.peg.2814.
- H+ + NADH + trans-Hexadec-2-enoyl-[acyl-carrier protein] -> NAD+ + Palmitoyl-ACP (n-C16:0ACP) in the cytosol. enoyl-[acyl-carrier-protein] reductase (NADH) (n-C16:0) (EC 1.3.1.9), encoded by 484018.6.peg.2790.
- H+ + Malonyl-[acyl-carrier protein] + Palmitoyl-ACP (n-C16:0ACP) -> 3-Oxooctadecanoyl-[acyl-carrier protein] + acyl carrier protein + CO2 in the cytosol. 3-oxoacyl-[acyl-carrier-protein] synthase (n-C18:0) (EC 2.3.1.41), encoded by 484018.6.peg.1148 and 484018.6.peg.1549.
- 3-Oxooctadecanoyl-[acyl-carrier protein] + H+ + NADPH <-> (R)-3-Hydroxyoctadecanoyl-[acyl-carrier protein] + NADP+ in the cytosol. 3-oxoacyl-[acyl-carrier-protein] reductase (n-C18:0) (EC 1.1.1.100), encoded by 484018.6.peg.139 or 484018.6.peg.383.
- (R)-3-Hydroxyoctadecanoyl-[acyl-carrier protein] -> H2O + trans-octadec-2-enoyl-[acyl-carrier protein] in the cytosol. 3-hydroxyacyl-[acyl-carrier-protein] dehydratase (n-C18:0) (EC 2.3.1.-, 4.2.1.-, 4.2.1.61), encoded by 484018.6.peg.2814.
- H+ + NADH + trans-octadec-2-enoyl-[acyl-carrier protein] -> NAD+ + Octadecanoyl-ACP (n-C18:0ACP) in the cytosol. enoyl-[acyl-carrier-protein] reductase (NADH) (n-C18:0) (EC 1.3.1.9), encoded by 484018.6.peg.2790.
- 2 H+ + Malonyl-[acyl-carrier protein] + Myristoyl-ACP (n-C14:0ACP) + NADPH -> R-3-hydroxypalmitoyl-[acyl-carrier protein] + acyl carrier protein + CO2 + NADP+ in the cytosol. 3-hydroxy-palmetoyl-ACP synthesis, no gene assigned.
- 3-methylbutanoyl-ACP,isovaleryl-ACP + H+ + Malonyl-[acyl-carrier protein] -> 5-methyl-3-oxo-hexanoyl-ACP + acyl carrier protein + CO2 in the cytosol. 3-methylbutanoyl-ACPmalonyl-[acyl-carrier-protein] C-acyltransferase (decarboxylating), encoded by 484018.6.peg.1148 and 484018.6.peg.1549.
- 5-methyl-3-oxo-hexanoyl-ACP + H+ + NADPH <-> 5-methyl-3-hydroxy-hexanoyl-ACP + NADP+ in the cytosol. 5-methyl-3-oxo-hexanoyl-ACPNADP+ oxidoreductase, encoded by 484018.6.peg.139 or 484018.6.peg.383.
- 5-methyl-3-hydroxy-hexanoyl-ACP -> 5-methyl-trans-hex-2-enoyl-ACP + H2O in the cytosol. 5-methyl-3-hydroxy-hexanoyl-ACP hydro-lyase, encoded by 484018.6.peg.2814.
- 5-methyl-trans-hex-2-enoyl-ACP + H+ + NADH -> 5-methyl-hexanoyl-ACP + NAD+ in the cytosol. 5-methyl-trans-hex-2-enoyl-ACPNAD+ oxidoreductase (A-specific), encoded by 484018.6.peg.2790.
- 5-methyl-hexanoyl-ACP + H+ + Malonyl-[acyl-carrier protein] -> 7-methyl-3-oxo-octanoyl-ACP + acyl carrier protein + CO2 in the cytosol. 5-methyl-hexanoyl-ACPmalonyl-[acyl-carrier-protein] C-acyltransferase (decarboxylating), encoded by 484018.6.peg.1148 and 484018.6.peg.1549.
- 7-methyl-3-oxo-octanoyl-ACP + H+ + NADPH <-> 7-methyl-3-hydroxy-octanoyl-ACP + NADP+ in the cytosol. 7-methyl-3-oxo-octanoyl-ACPNADP+ oxidoreductase, encoded by 484018.6.peg.139 or 484018.6.peg.383.
- 7-methyl-3-hydroxy-octanoyl-ACP -> 7-methyl-trans-oct-2-enoyl-ACP + H2O in the cytosol. 7-methyl-3-hydroxy-octanoyl-ACP hydro-lyase, encoded by 484018.6.peg.2814.
- 7-methyl-trans-oct-2-enoyl-ACP + H+ + NADH -> 7-methyl-octanoyl-ACP + NAD+ in the cytosol. 7-methyl-trans-oct-2-enoyl-ACPNAD+ oxidoreductase (A-specific), encoded by 484018.6.peg.2790.
- 7-methyl-octanoyl-ACP + H+ + Malonyl-[acyl-carrier protein] -> 9-methyl-3-oxo-decanoyl-ACP + acyl carrier protein + CO2 in the cytosol. 7-methyl-octanoyl-ACPmalonyl-[acyl-carrier-protein] C-acyltransferase (decarboxylating), encoded by 484018.6.peg.1148 and 484018.6.peg.1549.
- 9-methyl-3-oxo-decanoyl-ACP + H+ + NADPH <-> 9-methyl-3-hydroxy-decanoyl-ACP + NADP+ in the cytosol. 9-methyl-3-oxo-decanoyl-ACPNADP+ oxidoreductase, encoded by 484018.6.peg.139 or 484018.6.peg.383.
- 9-methyl-3-hydroxy-decanoyl-ACP -> 9-methyl-trans-dec-2-enoyl-ACP + H2O in the cytosol. 9-methyl-3-hydroxy-decanoyl-ACP hydro-lyase, encoded by 484018.6.peg.2814.
- 9-methyl-trans-dec-2-enoyl-ACP + H+ + NADH -> 9-methyl-decanoyl-ACP + NAD+ in the cytosol. 9-methyl-trans-dec-2-enoyl-ACPNAD+ oxidoreductase (A-specific), encoded by 484018.6.peg.2790.
- 9-methyl-decanoyl-ACP + H+ + Malonyl-[acyl-carrier protein] -> 11-methyl-3-oxo-dodecanoyl-ACP + acyl carrier protein + CO2 in the cytosol. 9-methyl-decanoyl-ACPmalonyl-[acyl-carrier-protein] C-acyltransferase (decarboxylating), encoded by 484018.6.peg.1148 and 484018.6.peg.1549.
- 11-methyl-3-oxo-dodecanoyl-ACP + H+ + NADPH <-> 11-methyl-3-hydroxy-dodecanoyl-ACP + NADP+ in the cytosol. 11-methyl-3-oxo-dodecanoyl-ACPNADP+ oxidoreductase, encoded by 484018.6.peg.139 or 484018.6.peg.383.
- 11-methyl-3-hydroxy-dodecanoyl-ACP -> 11-methyl-trans-dodec-2-enoyl-ACP + H2O in the cytosol. 11-methyl-3-hydroxy-dodecanoyl-ACP hydro-lyase, encoded by 484018.6.peg.2814.
- 11-methyl-trans-dodec-2-enoyl-ACP + H+ + NADH -> 11-methyl-dodecanoyl-ACP + NAD+ in the cytosol. 11-methyl-trans-dodec-2-enoyl-ACPNAD+ oxidoreductase (A-specific), encoded by 484018.6.peg.2790.
- 11-methyl-dodecanoyl-ACP + H+ + Malonyl-[acyl-carrier protein] -> 13-methyl-3-oxo-tetra-decanoyl-ACP + acyl carrier protein + CO2 in the cytosol. 11-methyl-dodecanoyl-ACPmalonyl-[acyl-carrier-protein] C-acyltransferase (decarboxylating), encoded by 484018.6.peg.1148 and 484018.6.peg.1549.
- 13-methyl-3-oxo-tetra-decanoyl-ACP + H+ + NADPH <-> 13-methyl-3-hydroxy-tetra-decanoyl-ACP + NADP+ in the cytosol. 13-methyl-3-oxo-tetra-decanoyl-ACPNADP+ oxidoreductase, encoded by 484018.6.peg.139 or 484018.6.peg.383.
- 13-methyl-3-hydroxy-tetra-decanoyl-ACP -> 13-methyl-trans-tetra-dec-2-enoyl-ACP + H2O in the cytosol. 13-methyl-3-hydroxy-tetra-decanoyl-ACP hydro-lyase, encoded by 484018.6.peg.2814.
- 13-methyl-trans-tetra-dec-2-enoyl-ACP + H+ + NADH -> 13-methyl-tetra-decanoyl-ACP + NAD+ in the cytosol. 13-methyl-trans-tetra-dec-2-enoyl-ACPNAD+ oxidoreductase (A-specific), encoded by 484018.6.peg.2790.
- 13-methyl-tetra-decanoyl-ACP + H+ + Malonyl-[acyl-carrier protein] -> 15-methyl-3-oxo-hexa-decanoyl-ACP + acyl carrier protein + CO2 in the cytosol. 13-methyl-tetra-decanoyl-ACPmalonyl-[acyl-carrier-protein] C-acyltransferase (decarboxylating), encoded by 484018.6.peg.1148 and 484018.6.peg.1549.
- 15-methyl-3-oxo-hexa-decanoyl-ACP + H+ + NADPH <-> 15-methyl-3-hydroxy-hexa-decanoyl-ACP + NADP+ in the cytosol. 15-methyl-3-oxo-hexa-decanoyl-ACPNADP+ oxidoreductase, encoded by 484018.6.peg.139 or 484018.6.peg.383.
- 15-methyl-3-hydroxy-hexa-decanoyl-ACP -> 15-methyl-trans-hexa-dec-2-enoyl-ACP + H2O in the cytosol. 15-methyl-3-hydroxy-hexa-decanoyl-ACP hydro-lyase, encoded by 484018.6.peg.2814.
- 15-methyl-trans-hexa-dec-2-enoyl-ACP + H+ + NADH -> 15-methyl-hexa-decanoyl-ACP + NAD+ in the cytosol. 15-methyl-trans-hexa-dec-2-enoyl-ACPNAD+ oxidoreductase (A-specific), encoded by 484018.6.peg.2790.
- 2-methylbutanoyl-ACP,2-methylbutyryl-ACP + H+ + Malonyl-[acyl-carrier protein] -> 4-methyl-3-oxo-hexanoyl-ACP + acyl carrier protein + CO2 in the cytosol. 4-methyl-3-oxo-hexanoyl-ACPmalonyl-[acyl-carrier-protein] C-acyltransferase (decarboxylating), encoded by 484018.6.peg.1148 and 484018.6.peg.1549.
- 4-methyl-3-oxo-hexanoyl-ACP + H+ + NADPH <-> 4-methyl-3-hydroxy-hexanoyl-ACP + NADP+ in the cytosol. 4-methyl-3-oxo-hexanoyl-ACPNADP+ oxidoreductase, encoded by 484018.6.peg.139 or 484018.6.peg.383.
- 4-methyl-3-hydroxy-hexanoyl-ACP -> 4-methyl-trans-hex-2-enoyl-ACP + H2O in the cytosol. 4-methyl-3-hydroxy-hexanoyl-ACP hydro-lyase, encoded by 484018.6.peg.2814.
- 4-methyl-trans-hex-2-enoyl-ACP + H+ + NADH -> 4-methyl-hexanoyl-ACP + NAD+ in the cytosol. 4-methyl-trans-hex-2-enoyl-ACPNAD+ oxidoreductase (A-specific), encoded by 484018.6.peg.2790.
- 4-methyl-hexanoyl-ACP + H+ + Malonyl-[acyl-carrier protein] -> 6-methyl-3-oxo-octanoyl-ACP + acyl carrier protein + CO2 in the cytosol. 4-methyl-hexanoyl-ACPmalonyl-[acyl-carrier-protein] C-acyltransferase (decarboxylating), encoded by 484018.6.peg.1148 and 484018.6.peg.1549.
- 6-methyl-3-oxo-octanoyl-ACP + H+ + NADPH <-> 6-methyl-3-hydroxy-octanoyl-ACP + NADP+ in the cytosol. 6-methyl-3-oxo-octanoyl-ACPNADP+ oxidoreductase, encoded by 484018.6.peg.139 or 484018.6.peg.383.
- 6-methyl-3-hydroxy-octanoyl-ACP -> 6-methyl-trans-oct-2-enoyl-ACP + H2O in the cytosol. 6-methyl-3-hydroxy-octanoyl-ACP hydro-lyase, encoded by 484018.6.peg.2814.
- 6-methyl-trans-oct-2-enoyl-ACP + H+ + NADH -> 6-methyl-octanoyl-ACP + NAD+ in the cytosol. 6-methyl-trans-oct-2-enoyl-ACPNAD+ oxidoreductase (A-specific), encoded by 484018.6.peg.2790.
- 6-methyl-octanoyl-ACP + H+ + Malonyl-[acyl-carrier protein] -> 8-methyl-3-oxo-decanoyl-ACP + acyl carrier protein + CO2 in the cytosol. 6-methyl-octanoyl-ACPmalonyl-[acyl-carrier-protein] C-acyltransferase (decarboxylating), encoded by 484018.6.peg.1148 and 484018.6.peg.1549.
- 8-methyl-3-oxo-decanoyl-ACP + H+ + NADPH <-> 8-methyl-3-hydroxy-decanoyl-ACP + NADP+ in the cytosol. 8-methyl-3-oxo-decanoyl-ACPNADP+ oxidoreductase, encoded by 484018.6.peg.139 or 484018.6.peg.383.
- 8-methyl-3-hydroxy-decanoyl-ACP -> 8-methyl-trans-dec-2-enoyl-ACP + H2O in the cytosol. 8-methyl-3-hydroxy-decanoyl-ACP hydro-lyase, encoded by 484018.6.peg.2814.
- 8-methyl-trans-dec-2-enoyl-ACP + H+ + NADH -> 8-methyl-decanoyl-ACP + NAD+ in the cytosol. 8-methyl-trans-dec-2-enoyl-ACPNAD+ oxidoreductase (A-specific), encoded by 484018.6.peg.2790.
- 8-methyl-decanoyl-ACP + H+ + Malonyl-[acyl-carrier protein] -> 10-methyl-3-oxo-dodecanoyl-ACP + acyl carrier protein + CO2 in the cytosol. 8-methyl-decanoyl-ACPmalonyl-[acyl-carrier-protein] C-acyltransferase (decarboxylating), encoded by 484018.6.peg.1148 and 484018.6.peg.1549.
- 10-methyl-3-oxo-dodecanoyl-ACP + H+ + NADPH <-> 10-methyl-3-hydroxy-dodecanoyl-ACP + NADP+ in the cytosol. 10-methyl-3-oxo-dodecanoyl-ACPNADP+ oxidoreductase, encoded by 484018.6.peg.139 or 484018.6.peg.383.
- 10-methyl-3-hydroxy-dodecanoyl-ACP -> 10-methyl-trans-dodec-2-enoyl-ACP + H2O in the cytosol. 10-methyl-3-hydroxy-dodecanoyl-ACP hydro-lyase, encoded by 484018.6.peg.2814.
- 10-methyl-trans-dodec-2-enoyl-ACP + H+ + NADH -> 10-methyl-dodecanoyl-ACP + NAD+ in the cytosol. 10-methyl-trans-dodec-2-enoyl-ACPNAD+ oxidoreductase (A-specific), encoded by 484018.6.peg.2790.
- 10-methyl-dodecanoyl-ACP + H+ + Malonyl-[acyl-carrier protein] -> 12-methyl-3-oxo-tetra-decanoyl-ACP + acyl carrier protein + CO2 in the cytosol. 10-methyl-dodecanoyl-ACPmalonyl-[acyl-carrier-protein] C-acyltransferase (decarboxylating), encoded by 484018.6.peg.1148 and 484018.6.peg.1549.
- 12-methyl-3-oxo-tetra-decanoyl-ACP + H+ + NADPH <-> 12-methyl-3-hydroxy-tetra-decanoyl-ACP + NADP+ in the cytosol. 12-methyl-3-oxo-tetra-decanoyl-ACPNADP+ oxidoreductase, encoded by 484018.6.peg.139 or 484018.6.peg.383.
- 12-methyl-3-hydroxy-tetra-decanoyl-ACP -> 12-methyl-trans-tetra-dec-2-enoyl-ACP + H2O in the cytosol. 12-methyl-3-hydroxy-tetra-decanoyl-ACP hydro-lyase, encoded by 484018.6.peg.2814.
- 12-methyl-trans-tetra-dec-2-enoyl-ACP + H+ + NADH -> 12-methyl-tetra-decanoyl-ACP + NAD+ in the cytosol. 12-methyl-trans-tetra-dec-2-enoyl-ACPNAD+ oxidoreductase (A-specific), encoded by 484018.6.peg.2790.
- 12-methyl-tetra-decanoyl-ACP + H+ + Malonyl-[acyl-carrier protein] -> 14-methyl-3-oxo-hexa-decanoyl-ACP + acyl carrier protein + CO2 in the cytosol. 12-methyl-tetra-decanoyl-ACPmalonyl-[acyl-carrier-protein] C-acyltransferase (decarboxylating), encoded by 484018.6.peg.1148 and 484018.6.peg.1549.
- 14-methyl-3-oxo-hexa-decanoyl-ACP + H+ + NADPH <-> 14-methyl-3-hydroxy-hexa-decanoyl-ACP + NADP+ in the cytosol. 14-methyl-3-oxo-hexa-decanoyl-ACPNADP+ oxidoreductase, encoded by 484018.6.peg.139 or 484018.6.peg.383.
- 14-methyl-3-hydroxy-hexa-decanoyl-ACP -> 14-methyl-trans-hexa-dec-2-enoyl-ACP + H2O in the cytosol. 14-methyl-3-hydroxy-hexa-decanoyl-ACP hydro-lyase, encoded by 484018.6.peg.2814.
- 14-methyl-trans-hexa-dec-2-enoyl-ACP + H+ + NADH -> 14-methyl-hexa-decanoyl-ACP + NAD+ in the cytosol. 14-methyl-trans-hexa-dec-2-enoyl-ACPNAD+ oxidoreductase (A-specific), encoded by 484018.6.peg.2790.
- ATP + CoA + tetradecanoate (n-C14:0) <-> AMP + Diphosphate + Tetradecanoyl-CoA (n-C14:0CoA) in the cytosol. fatty-acid--CoA ligase (tetradecanoate), encoded by 484018.6.peg.1184 or (484018.6.peg.2537 and 484018.6.peg.2538) or 484018.6.peg.2615 or 484018.6.peg.342.
- ATP + CoA + Hexadecanoate (n-C16:0) <-> AMP + Palmitoyl-CoA (n-C16:0CoA) + Diphosphate in the cytosol. fatty-acid--CoA ligase (hexadecanoate) (EC 6.2.1.3), encoded by 484018.6.peg.1184 or (484018.6.peg.2537 and 484018.6.peg.2538) or 484018.6.peg.2615 or 484018.6.peg.342.
- ATP + CoA + Hexadecenoate (n-C16:1) <-> AMP + Hexadecenoyl-CoA (n-C16:1CoA) + Diphosphate in the cytosol. Fatty-Acid- Coenzyme A Ligase (Hexadecenoate), encoded by 484018.6.peg.1184 or (484018.6.peg.2537 and 484018.6.peg.2538) or 484018.6.peg.2615 or 484018.6.peg.342.
- ATP + CoA + octadecanoate (n-C18:0) <-> AMP + Diphosphate + Stearoyl-CoA (n-C18:0CoA) in the cytosol. fatty-acid--CoA ligase (octadecanoate) (EC 6.2.1.3), encoded by 484018.6.peg.1184 or (484018.6.peg.2537 and 484018.6.peg.2538) or 484018.6.peg.2615 or 484018.6.peg.342.
- ATP + CoA + octadecenoate (n-C18:1) <-> AMP + Octadecenoyl-CoA (n-C18:1CoA) + Diphosphate in the cytosol. fatty-acid--CoA ligase (octadecenoate), encoded by 484018.6.peg.1184 or (484018.6.peg.2537 and 484018.6.peg.2538) or 484018.6.peg.2615 or 484018.6.peg.342.
- ATP + CoA + Fatty acid (Anteiso-C15:0) <-> fa4coa,Anteiso-C15:0 CoA Anteisopentadecanoyl-CoA + AMP + Diphosphate in the cytosol. fatty-acid--CoA ligase (ANTEISO15), encoded by 484018.6.peg.1184 or (484018.6.peg.2537 and 484018.6.peg.2538) or 484018.6.peg.2615 or 484018.6.peg.342.
- ATP + CoA + Fatty acid (Anteiso-C17:0) <-> fa12coa,Anteiso-C17:0 CoA Anteisoheptadecanoyl-CoA + AMP + Diphosphate in the cytosol. fatty-acid--CoA ligase (ANTEISO17), encoded by 484018.6.peg.1184 or (484018.6.peg.2537 and 484018.6.peg.2538) or 484018.6.peg.2615 or 484018.6.peg.342.
- ATP + CoA + Fatty acid (Iso-C14:0) <-> AMP + fa1coa,Iso-C14:0 CoA Isotetradecanoyl-CoA + Diphosphate in the cytosol. fatty-acid--CoA ligase (ISO14), encoded by 484018.6.peg.1184 or (484018.6.peg.2537 and 484018.6.peg.2538) or 484018.6.peg.2615 or 484018.6.peg.342.
- ATP + CoA + Fatty acid (Iso-C15:0) <-> AMP + fa3coa,Iso-C15:0 CoA Isopentadecanoyl-CoA + Diphosphate in the cytosol. fatty-acid--CoA ligase (ISO15), encoded by 484018.6.peg.1184 or (484018.6.peg.2537 and 484018.6.peg.2538) or 484018.6.peg.2615 or 484018.6.peg.342.
- ATP + CoA + Fatty acid (iso-C16:0) <-> AMP + fa6coa,Iso-C16:0 CoA Isohexadecanoyl-CoA + Diphosphate in the cytosol. fatty-acid--CoA ligase (ISO16), encoded by 484018.6.peg.1184 or (484018.6.peg.2537 and 484018.6.peg.2538) or 484018.6.peg.2615 or 484018.6.peg.342.
- ATP + CoA + Fatty acid (Iso-C17:0) <-> AMP + fa11coa, Iso-C17:0 CoA Isoheptadecanoyl-CoA + Diphosphate in the cytosol. fatty-acid--CoA ligase (ISO17), encoded by 484018.6.peg.1184 or (484018.6.peg.2537 and 484018.6.peg.2538) or 484018.6.peg.2615 or 484018.6.peg.342.
- Acetyl-ACP + H+ + Malonyl-[acyl-carrier protein] -> acyl carrier protein + Acetoacetyl-ACP + CO2 in the cytosol. beta-ketoacyl-ACP synthase (EC 2.3.1.-, 2.3.1.179, 2.3.1.180), encoded by (484018.6.peg.1148 and 484018.6.peg.1549) or 484018.6.peg.377.
- Acetoacetyl-ACP + H+ + NADPH <-> (3R)-3-Hydroxyacyl-[acyl-carrier protein] + NADP+ in the cytosol. 3-oxoacyl-[acyl-carrier-protein] reductase (n-C4:0) (EC 1.1.1.100), encoded by 484018.6.peg.139 or 484018.6.peg.383.
- (3R)-3-Hydroxyacyl-[acyl-carrier protein] -> But-2-enoyl-[acyl-carrier protein] + H2O in the cytosol. 3-hydroxyacyl-[acyl-carrier-protein] dehydratase (n-C4:0) (EC 4.2.1.58), encoded by 484018.6.peg.2814.
- But-2-enoyl-[acyl-carrier protein] + H+ + NADH -> Butyryl-ACP (n-C4:0ACP) + NAD+ in the cytosol. enoyl-[acyl-carrier-protein] reductase (NADH) (n-C4:0) (EC 2.3.1.-), encoded by 484018.6.peg.2790.
- Butyryl-ACP (n-C4:0ACP) + H+ + Malonyl-[acyl-carrier protein] -> 3-Oxohexanoyl-[acyl-carrier protein] + acyl carrier protein + CO2 in the cytosol. 3-oxoacyl-[acyl-carrier-protein] synthase (n-C6:0) (EC 2.3.1.86), encoded by (484018.6.peg.1148 and 484018.6.peg.1549) or 484018.6.peg.377.
- 3-Oxohexanoyl-[acyl-carrier protein] + H+ + NADPH <-> (R)-3-Hydroxyhexanoyl-[acyl-carrier protein] + NADP+ in the cytosol. 3-oxoacyl-[acyl-carrier-protein] reductase (n-C6:0) (EC 1.1.1.100, 2.3.1.-, 2.3.1.85), encoded by 484018.6.peg.139 or 484018.6.peg.383.
- (R)-3-Hydroxyhexanoyl-[acyl-carrier protein] -> H2O + trans-Hex-2-enoyl-[acyl-carrier protein] in the cytosol. 3-hydroxyacyl-[acyl-carrier-protein] dehydratase (n-C6:0) (EC 2.3.1.-, 2.3.1.85, 2.3.1.86), encoded by 484018.6.peg.2814.
- H+ + NADH + trans-Hex-2-enoyl-[acyl-carrier protein] -> Hexanoyl-ACP (n-C6:0ACP) + NAD+ in the cytosol. enoyl-[acyl-carrier-protein] reductase (NADH) (n-C6:0) (EC 2.3.1.-), encoded by 484018.6.peg.2790.
- H+ + Hexanoyl-ACP (n-C6:0ACP) + Malonyl-[acyl-carrier protein] -> 3-Oxooctanoyl-[acyl-carrier protein] + acyl carrier protein + CO2 in the cytosol. 3-oxoacyl-[acyl-carrier-protein] synthase (n-C8:0) (EC 2.3.1.86), encoded by (484018.6.peg.1148 and 484018.6.peg.1549) or 484018.6.peg.377.
- 3-Oxooctanoyl-[acyl-carrier protein] + H+ + NADPH <-> (R)-3-Hydroxyoctanoyl-[acyl-carrier protein] + NADP+ in the cytosol. 3-oxoacyl-[acyl-carrier-protein] reductase (n-C8:0) (EC 1.1.1.100, 2.3.1.-, 2.3.1.85), encoded by 484018.6.peg.139 or 484018.6.peg.383.
- (R)-3-Hydroxyoctanoyl-[acyl-carrier protein] -> H2O + trans-Oct-2-enoyl-[acyl-carrier protein] in the cytosol. 3-hydroxyacyl-[acyl-carrier-protein] dehydratase (n-C8:0) (EC 2.3.1.-, 2.3.1.85, 2.3.1.86), encoded by 484018.6.peg.2814.
- H+ + NADH + trans-Oct-2-enoyl-[acyl-carrier protein] -> NAD+ + Octanoyl-ACP (n-C8:0ACP) in the cytosol. enoyl-[acyl-carrier-protein] reductase (NADH) (n-C8:0) (EC 2.3.1.-), encoded by 484018.6.peg.2790.
- H+ + Malonyl-[acyl-carrier protein] + Octanoyl-ACP (n-C8:0ACP) -> 3-Oxodecanoyl-[acyl-carrier protein] + acyl carrier protein + CO2 in the cytosol. 3-oxoacyl-[acyl-carrier-protein] synthase (n-C10:0) (EC 2.3.1.86), encoded by (484018.6.peg.1148 and 484018.6.peg.1549) or 484018.6.peg.377.
- 3-Oxodecanoyl-[acyl-carrier protein] + H+ + NADPH <-> (R)-3-Hydroxydecanoyl-[acyl-carrier protein] + NADP+ in the cytosol. 3-oxoacyl-[acyl-carrier-protein] reductase (n-C10:0) (EC 1.1.1.100, 2.3.1.-, 2.3.1.85), encoded by 484018.6.peg.139 or 484018.6.peg.383.
- (R)-3-Hydroxydecanoyl-[acyl-carrier protein] -> H2O + trans-Dec-2-enoyl-[acyl-carrier protein] in the cytosol. 3-hydroxyacyl-[acyl-carrier-protein] dehydratase (n-C10:0) (EC 2.3.1.-, 2.3.1.85, 2.3.1.86), encoded by 484018.6.peg.2814.
- H+ + NADH + trans-Dec-2-enoyl-[acyl-carrier protein] -> Decanoyl-ACP (n-C10:0ACP) + NAD+ in the cytosol. enoyl-[acyl-carrier-protein] reductase (NADH) (n-C10:0) (EC 2.3.1.-), encoded by 484018.6.peg.2790.
- Decanoyl-ACP (n-C10:0ACP) + H+ + Malonyl-[acyl-carrier protein] -> 3-Oxododecanoyl-[acyl-carrier protein] + acyl carrier protein + CO2 in the cytosol. 3-oxoacyl-[acyl-carrier-protein] synthase (n-C12:0) (EC 2.3.1.86), encoded by (484018.6.peg.1148 and 484018.6.peg.1549) or 484018.6.peg.377.
- 3-Oxododecanoyl-[acyl-carrier protein] + H+ + NADPH <-> (R)-3-Hydroxydodecanoyl-[acyl-carrier protein] + NADP+ in the cytosol. 3-oxoacyl-[acyl-carrier-protein] reductase (n-C12:0) (EC 1.1.1.100, 2.3.1.-, 2.3.1.85), encoded by 484018.6.peg.139 or 484018.6.peg.383.
- (R)-3-Hydroxydodecanoyl-[acyl-carrier protein] -> H2O + trans-Dodec-2-enoyl-[acyl-carrier protein] in the cytosol. 3-hydroxyacyl-[acyl-carrier-protein] dehydratase (n-C12:0) (EC 2.3.1.-, 2.3.1.85, 2.3.1.86), encoded by 484018.6.peg.2814.
- H+ + NADH + trans-Dodec-2-enoyl-[acyl-carrier protein] -> Dodecanoyl-ACP (n-C12:0ACP) + NAD+ in the cytosol. enoyl-[acyl-carrier-protein] reductase (NADH) (n-C12:0) (EC 2.3.1.-), encoded by 484018.6.peg.2790.

Genes: 484018.6.peg.2814, 484018.6.peg.139, 484018.6.peg.383, 484018.6.peg.1148, 484018.6.peg.1549, 484018.6.peg.377, 484018.6.peg.2790, 484018.6.peg.1184, 484018.6.peg.2537, 484018.6.peg.2538, 484018.6.peg.2615, 484018.6.peg.342